TCA cycle VII (acetate-producers) in an organism or community that the file does not name
Subsystem of filtered-Reactions.tbl (DriesClose/Validation-PaRMMoSaHN), a genome-scale metabolic model of an organism or community that the file does not name. It holds 8 reactions and 4 genes.

reaction | equation | compartment | EC | gene rule | PMID
rxn00799_c0: (S)-malate hydro-lyase (fumarate-forming) | L-Malate <=> H2O + Fumarate | cytosol | 4.2.1.2 | EGBHEG_02865 or EGBHEG_15415 or EGBHEG_15620 | -
rxn00973_c0: citrate hydroxymutase | Citrate <=> Isocitrate | cytosol | 4.2.1.3, 4.2.1.4 | EGBHEG_22805 | -
rxn01388_c0: isocitrate hydro-lyase (cis-aconitate-forming) | Isocitrate <=> H2O + cis-Aconitate | cytosol | 4.2.1.3, 4.2.1.4 | EGBHEG_22805 | -
rxn00974_c0: citrate hydro-lyase (cis-aconitate-forming) | Citrate <=> H2O + cis-Aconitate | cytosol | 4.2.1.3, 4.2.1.4 | EGBHEG_22805 | -
rxn15280_c0: isocitrate hydro-lyase (cis-aconitate-forming) | D-threo-Isocitric acid <=> H2O + cis-Aconitate | cytosol | 4.2.1.3, 4.2.1.4 | EGBHEG_22805 | -
rxn15281_c0: isocitrate hydro-lyase (cis-aconitate-forming) | D-erythro-Isocitric acid <=> H2O + cis-Aconitate | cytosol | 4.2.1.3, 4.2.1.4 | EGBHEG_22805 | -
rxn15171_c0: citrate hydroxymutase | Citrate <=> D-threo-Isocitric acid | cytosol | 4.2.1.3, 4.2.1.4 | EGBHEG_22805 | -
rxn15172_c0: citrate hydroxymutase | Citrate <=> D-erythro-Isocitric acid | cytosol | 4.2.1.3, 4.2.1.4 | EGBHEG_22805 | -